One subsystem of KBase model GCF_000017105.1, a genome-scale metabolic model of Coxiella burnetii Dugway 5J108-111: 9 reactions.
The model file names no subsystems; reactions are grouped by the subsystem or pathway that their identifiers have in BiGG, VMH, KEGG or MetaCyc, so a group may be only a fragment of its pathway.

1. 1-(5-phospho-D-ribosyl)-ATP:diphosphate phospho-alpha-D-ribosyl-transferase, EC 2.4.2.17
   ATP + PRPP => PPi + H+ + Phosphoribosyl-ATP  (cytosol)
   KEGG R01071

2. Phosphoribosyl-ATP pyrophosphohydrolase, EC 3.6.1.31
   H2O + Phosphoribosyl-ATP => PPi + 2 H+ + Phosphoribosyl-AMP  (cytosol)
   KEGG R04035

3. 1-(5-phospho-D-ribosyl)-AMP 1,6-hydrolase, EC 3.5.4.19
   H2O + Phosphoribosyl-AMP => phosphoribosylformiminoaicar-phosphate  (cytosol)
   KEGG R04037

4. N-(5'-Phospho-D-ribosylformimino)-5-amino-1- (5''-phospho-D-ribosyl)-4-imidazolecarboxamide ketol-isomerase, EC 5.3.1.16
   H+ + phosphoribosylformiminoaicar-phosphate => phosphoribulosylformimino-AICAR-phosphate  (cytosol)
   KEGG R04640

5. Imidazole-glycerol-3-phosphate synthase, EC 2.4.2.-, 4.1.3.-, 4.3.2.10
   L-Glutamine + phosphoribulosylformimino-AICAR-phosphate => L-Glutamate + 2 H+ + D-erythro-imidazol-glycerol-phosphate + AICAR  (cytosol)
   KEGG R04558

6. 5-Amino-2-oxopentanoate:2-oxoglutarate aminotransferase, EC 2.6.1.9
   L-Glutamate + imidazole acetol-phosphate => 2-Oxoglutarate + L-histidinol-phosphate  (cytosol)
   KEGG R03243

7. L-Histidinol-phosphate phosphohydrolase, EC 3.1.3.15
   H2O + L-histidinol-phosphate => Phosphate + L-Histidinol  (cytosol)
   KEGG R03013

8. L-Histidinol:NAD+ oxidoreductase, EC 1.1.1.23
   H2O + 2 NAD + L-Histidinol => 2 NADH + 3 H+ + L-Histidine  (cytosol)
   KEGG R01158

9. D-erythro-1-(Imidazol-4-yl)glycerol 3-phosphate hydro-lyase, EC 4.2.1.19
   D-erythro-imidazol-glycerol-phosphate => H2O + imidazole acetol-phosphate  (cytosol)
   KEGG R03457

Subsystem: Histidine metabolism